One subsystem of Gut microbiome atlas model msp_0212, a genome-scale metabolic model of Dialister invisus (metagenomic species pangenome msp_0212): 9 reactions.
The model file names no subsystems; reactions are grouped by the subsystem or pathway that their identifiers have in BiGG, VMH, KEGG or MetaCyc, so a group may be only a fragment of its pathway.

- 2 Pyruvate + H+ => CO2 + ALCTT in the cytosol. 2-Acetolactate pyruvate-lyase (carboxylating) (EC 2.2.1.6, 4.1.3.18), no gene assigned.
- ATP + Pantetheine => ADP + Phosphopantetheine in the cytosol. ATP:pantothenate 4'-phosphotransferase (EC 2.7.1.33, 2.7.1.34), no gene assigned.
- ATP + Phosphopantetheine <=> PPi + Dephospho-CoA in the cytosol. ATP:pantetheine-4'-phosphate adenylyltransferase (EC 2.7.7.3), no gene assigned.
- ATP + Dephospho-CoA => ADP + CoA in the cytosol. ATP:dephospho-CoA 3'-phosphotransferase (EC 2.7.1.24), no gene assigned.
- ATP + N-Pantothenoylcysteine <=> ADP + (R)-4'-Phosphopantothenoyl-L-cysteine in the cytosol. ATP:pantothenate 4'-phosphotransferase (EC 2.7.1.33), no gene assigned.
- H+ + (R)-4'-Phosphopantothenoyl-L-cysteine => CO2 + Phosphopantetheine in the cytosol. N-[(R)-4'-Phosphopantothenoyl]-L-cysteine carboxy-lyase (EC 4.1.1.36), no gene assigned.
- CoA + apo-ACP => Adenosine 3-5-bisphosphate + ACP in the cytosol. CoA:apo-[acyl-carrier-protein] pantetheinephosphotransferase (EC 2.7.8.7), no gene assigned.
- ATP + PAN => ADP + 4-phosphopantothenate in the cytosol. ATP:pantothenate 4'-phosphotransferase (EC 2.7.1.33), no gene assigned.
- CTP + L-Cysteine + 4-phosphopantothenate => PPi + CMP + (R)-4'-Phosphopantothenoyl-L-cysteine in the cytosol. phosphopantothenate-cysteine ligase (EC 6.3.2.5), no gene assigned.

Subsystem: Pantothenate and CoA biosynthesis